Fatty acid biosynthesis in Sphingomonas wittichii (strain RW1 / DSM 6014 / JCM 10273)
Subsystem of Path2Models BMID000000140550, a genome-scale metabolic model of Sphingomonas wittichii (strain RW1 / DSM 6014 / JCM 10273). It holds 44 reactions and 31 genes.
The model assigns no subsystems; reactions are grouped by the KEGG pathway of their KEGG reaction, so a group may be only a fragment of its pathway. Arrows are two-way because the pipeline did not curate directions.

- H(+) + NADH(2-) + trans-Hexadec-2-enoyl-[acp] <-> NAD(+) + palmitoyl-[acyl-carrier protein] in the intracellular. Hexadecanoyl-[acyl-carrier protein]:malonyl-CoA C-acyltransferase(decarboxylating, oxoacyl- and enoyl-reducing) (EC 1.3.1.9, 2.3.1.86), encoded by Swit_4504 or Swit_4769.
- CO(2) + 3-Oxostearoyl-[acp] + holo-[acyl-carrier protein] <-> carboxyacetyl-[acyl-carrier protein] + palmitoyl-[acyl-carrier protein] in the intracellular. R07762 (EC 2.3.1.179, 2.3.1.199, 2.3.1.41), encoded by Swit_0089.
- H(+) + trans-Hexadec-2-enoyl-[acp] + NADPH <-> NADP(+) + palmitoyl-[acyl-carrier protein] in the intracellular. Hexadecanoyl-[acyl-carrier protein:malonyl-CoA C-acyltransferase(decarboxylating, oxoacyl- and enoyl-reducing and thioester-hydrolysing) (EC 1.3.1.10, 2.3.1.85), encoded by Swit_4504 or Swit_4769.
- H(+) + 3-Oxostearoyl-[acp] + NADPH <-> 3-Hydroxyoctadecanoyl-[acp] + NADP(+) in the intracellular. R07763 (EC 1.1.1.100), encoded by Swit_0087 or Swit_0740 or Swit_1426 or Swit_1570 or Swit_1607 or Swit_1658 or Swit_1666 or Swit_1669 or Swit_1854 or Swit_3634.
- H2O + (2E)-Octadecenoyl-[acp] <-> 3-Hydroxyoctadecanoyl-[acp] in the intracellular. R07764 (EC 4.2.1.134), encoded by Swit_0470.
- H(+) + 3-oxopalmitoyl-[acyl-carrier protein] + NADPH <-> (3R)-3-Hydroxypalmitoyl-[acyl-carrier protein] + NADP(+) in the intracellular. (3R)-3-Hydroxypalmitoyl-[acyl-carrier-protein]:NADP+ oxidoreductase (EC 1.1.1.100, 2.3.1.85, 2.3.1.86), encoded by Swit_0087 or Swit_0740 or Swit_1426 or Swit_1570 or Swit_1607 or Swit_1658 or Swit_1666 or Swit_1669 or Swit_1854 or Swit_3634.
- H2O + trans-Hexadec-2-enoyl-[acp] <-> (3R)-3-Hydroxypalmitoyl-[acyl-carrier protein] in the intracellular. (3R)-3-Hydroxypalmitoyl-[acyl-carrier-protein] hydro-lyase (EC 2.3.1.85, 2.3.1.86, 4.2.1.59, 4.2.1.61), encoded by Swit_0470.
- H(+) + 3-Oxotetradecanoyl-[acp] + NADPH <-> (3R)-3-Hydroxytetradecanoyl-[acyl-carrier protein] + NADP(+) in the intracellular. (3R)-3-Hydroxytetradecanoyl-[acyl-carrier-protein]:NADP+ oxidoreductase (EC 1.1.1.100, 2.3.1.85, 2.3.1.86), encoded by Swit_0087 or Swit_0740 or Swit_1426 or Swit_1570 or Swit_1607 or Swit_1658 or Swit_1666 or Swit_1669 or Swit_1854 or Swit_3634.
- H2O + trans-Tetradec-2-enoyl-[acp] <-> (3R)-3-Hydroxytetradecanoyl-[acyl-carrier protein] in the intracellular. (3R)-3-Hydroxypalmitoyl-[acyl-carrier-protein] hydro-lyase (EC 2.3.1.85, 2.3.1.86, 4.2.1.59, 4.2.1.61), encoded by Swit_0470.
- H(+) + 3-Oxododecanoyl-[acp] + NADPH <-> (R)-3-Hydroxydodecanoyl-[acp] + NADP(+) in the intracellular. (3R)-3-Hydroxydodecanoyl-[acyl-carrier-protein]:NADP+ oxidoreductase (EC 1.1.1.100, 2.3.1.85, 2.3.1.86), encoded by Swit_0087 or Swit_0740 or Swit_1426 or Swit_1570 or Swit_1607 or Swit_1658 or Swit_1666 or Swit_1669 or Swit_1854 or Swit_3634.
- H2O + trans-Dodec-2-enoyl-[acp] <-> (R)-3-Hydroxydodecanoyl-[acp] in the intracellular. (3R)-3-Hydroxybutanoyl-[acyl-carrier-protein] hydro-lyase (EC 2.3.1.85, 2.3.1.86, 4.2.1.58, 4.2.1.59, 4.2.1.60, 4.2.1.61), encoded by Swit_0470.
- H(+) + 3-Oxodecanoyl-[acp] + NADPH <-> (3R)-3-Hydroxydecanoyl-[acyl-carrier protein] + NADP(+) in the intracellular. (3R)-3-Hydroxydecanoyl-[acyl-carrier-protein]:NADP+ oxidoreductase (EC 1.1.1.100, 2.3.1.85, 2.3.1.86), encoded by Swit_0087 or Swit_0740 or Swit_1426 or Swit_1570 or Swit_1607 or Swit_1658 or Swit_1666 or Swit_1669 or Swit_1854 or Swit_3634.
- H2O + trans-Dec-2-enoyl-[acp] <-> (3R)-3-Hydroxydecanoyl-[acyl-carrier protein] in the intracellular. (3R)-3-Hydroxybutanoyl-[acyl-carrier-protein] hydro-lyase (EC 2.3.1.85, 2.3.1.86, 4.2.1.58, 4.2.1.59, 4.2.1.60, 4.2.1.61), encoded by Swit_0470.
- H(+) + 3-Oxooctanoyl-[acp] + NADPH <-> (3R)-3-Hydroxyoctanoyl-[acyl-carrier protein] + NADP(+) in the intracellular. (3R)-3-Hydroxyoctanoyl-[acyl-carrier-protein]:NADP+ oxidoreductase (EC 1.1.1.100, 2.3.1.85, 2.3.1.86), encoded by Swit_0087 or Swit_0740 or Swit_1426 or Swit_1570 or Swit_1607 or Swit_1658 or Swit_1666 or Swit_1669 or Swit_1854 or Swit_3634.
- H2O + trans-Oct-2-enoyl-[acp] <-> (3R)-3-Hydroxyoctanoyl-[acyl-carrier protein] in the intracellular. (3R)-3-Hydroxybutanoyl-[acyl-carrier-protein] hydro-lyase (EC 2.3.1.85, 2.3.1.86, 4.2.1.58, 4.2.1.59, 4.2.1.61), encoded by Swit_0470.
- H(+) + 3-Oxohexanoyl-[acp] + NADPH <-> (R)-3-Hydroxyhexanoyl-[acp] + NADP(+) in the intracellular. (3R)-3-Hydroxyhexanoyl-[acyl-carrier-protein]:NADP+ oxidoreductase (EC 1.1.1.100, 2.3.1.85, 2.3.1.86), encoded by Swit_0087 or Swit_0740 or Swit_1426 or Swit_1570 or Swit_1607 or Swit_1658 or Swit_1666 or Swit_1669 or Swit_1854 or Swit_3634.
- H2O + trans-Hex-2-enoyl-[acp] <-> (R)-3-Hydroxyhexanoyl-[acp] in the intracellular. (3R)-3-Hydroxybutanoyl-[acyl-carrier-protein] hydro-lyase (EC 2.3.1.85, 2.3.1.86, 4.2.1.58, 4.2.1.59), encoded by Swit_0470.
- H(+) + acetoacetyl-[acyl-carrier protein] + NADPH <-> NADP(+) + (3R)-3-Hydroxybutanoyl-[acyl-carrier protein] in the intracellular. (3R)-3-Hydroxybutanoyl-[acyl-carrier protein]:NADP+ oxidoreductase (EC 1.1.1.100, 2.3.1.85, 2.3.1.86), encoded by Swit_0087 or Swit_0740 or Swit_1426 or Swit_1570 or Swit_1607 or Swit_1658 or Swit_1666 or Swit_1669 or Swit_1854 or Swit_3634.
- H2O + But-2-enoyl-[acyl-carrier protein] <-> (3R)-3-Hydroxybutanoyl-[acyl-carrier protein] in the intracellular. (3R)-3-Hydroxybutanoyl-[acyl-carrier-protein] hydro-lyase (EC 4.2.1.58, 4.2.1.59), encoded by Swit_0470.
- H(+) + trans-Tetradec-2-enoyl-[acp] + NADPH <-> NADP(+) + myristoyl-[acyl-carrier protein] in the intracellular. Tetradecanoyl-[acyl-carrier protein]:malonyl-CoA C-acyltransferase(decarboxylating, oxoacyl- and enoyl-reducing and thioester-hydrolysing) (EC 1.3.1.10, 2.3.1.85), encoded by Swit_4504 or Swit_4769.
- H(+) + NADH(2-) + trans-Tetradec-2-enoyl-[acp] <-> myristoyl-[acyl-carrier protein] + NAD(+) in the intracellular. Tetradecanoyl-[acyl-carrier protein]:malonyl-CoA C-acyltransferase(decarboxylating, oxoacyl- and enoyl-reducing) (EC 1.3.1.9, 2.3.1.86), encoded by Swit_4504 or Swit_4769.
- CO(2) + 3-oxopalmitoyl-[acyl-carrier protein] + holo-[acyl-carrier protein] <-> carboxyacetyl-[acyl-carrier protein] + myristoyl-[acyl-carrier protein] in the intracellular. Tetradecanoyl-[acyl-carrier protein]:malonyl-[acyl-carrier-protein] C-acyltransferase (decarboxylating) (EC 2.3.1.179, 2.3.1.180, 2.3.1.41, 2.3.1.85, 2.3.1.86), encoded by Swit_0089.
- acetyl-[acyl-carrier protein] + carboxyacetyl-[acyl-carrier protein] <-> acetoacetyl-[acyl-carrier protein] + CO(2) + holo-[acyl-carrier protein] in the intracellular. Acyl-[acyl-carrier-protein]:malonyl-[acyl-carrier-protein] C-acyltransferase (decarboxylating) (EC 2.3.1.179, 2.3.1.180, 2.3.1.41, 2.3.1.85, 2.3.1.86), encoded by Swit_3556 or Swit_0089.
- CoA + acetyl-[acyl-carrier protein] <-> acetyl-CoA(4-) + holo-[acyl-carrier protein] in the intracellular. acetyl-CoA:[acyl-carrier-protein] S-acetyltransferase (EC 2.3.1.179, 2.3.1.180, 2.3.1.38, 2.3.1.41, 2.3.1.85, 2.3.1.86), encoded by Swit_3556 or MetaCyc_GHZK_856_MONOMER or MetaCyc_GHZK_1784_MONOMER or MetaCyc_GHZK_1930_MONOMER or MetaCyc_GHZK_2592_MONOMER or MetaCyc_GHZK_3351_MONOMER or MetaCyc_GHZK_4231_MONOMER or MetaCyc_GHZK_4963_MONOMER.
- CO(2) + 3-Oxotetradecanoyl-[acp] + holo-[acyl-carrier protein] <-> carboxyacetyl-[acyl-carrier protein] + a dodecanoyl-[acp] in the intracellular. dodecanoyl-[acyl-carrier-protein]:malonyl-[acyl-carrier-protein] C-acyltransferase (decarboxylating) (EC 2.3.1.179, 2.3.1.180, 2.3.1.41, 2.3.1.85, 2.3.1.86), encoded by Swit_0089.
- H(+) + NADH(2-) + trans-Dodec-2-enoyl-[acp] <-> a dodecanoyl-[acp] + NAD(+) in the intracellular. Dodecanoyl-[acyl-carrier protein]:malonyl-CoA C-acyltransferase(decarboxylating, oxoacyl- and enoyl-reducing) (EC 1.3.1.9, 2.3.1.86), encoded by Swit_4504 or Swit_4769.
- H(+) + trans-Dodec-2-enoyl-[acp] + NADPH <-> NADP(+) + a dodecanoyl-[acp] in the intracellular. Dodecanoyl-[acyl-carrier protein]: malonyl-CoA C-acyltransferase(decarboxylating, oxoacyl- and enoyl-reducing and thioester-hydrolysing) (EC 1.3.1.10, 2.3.1.85), encoded by Swit_4504 or Swit_4769.
- H2O + a dodecanoyl-[acp] <-> H(+) + laurate + holo-[acyl-carrier protein] in the intracellular. Dodecanoyl-[acyl-carrier-protein] hydrolase (EC 3.1.2.14, 3.1.2.21), no gene assigned.
- CO(2) + 3-Oxododecanoyl-[acp] + holo-[acyl-carrier protein] <-> decanoyl-[acyl-carrier protein] + carboxyacetyl-[acyl-carrier protein] in the intracellular. Decanoyl-[acyl-carrier protein]:malonyl-[acyl-carrier-protein] C-acyltransferase (decarboxylating) (EC 2.3.1.179, 2.3.1.180, 2.3.1.41, 2.3.1.85, 2.3.1.86), encoded by Swit_0089.
- H(+) + NADH(2-) + trans-Dec-2-enoyl-[acp] <-> decanoyl-[acyl-carrier protein] + NAD(+) in the intracellular. Decanoyl-[acyl-carrier protein]:malonyl-CoA C-acyltransferase(decarboxylating, oxoacyl- and enoyl-reducing) (EC 1.3.1.9, 2.3.1.86), encoded by Swit_4504 or Swit_4769.
- H(+) + trans-Dec-2-enoyl-[acp] + NADPH <-> decanoyl-[acyl-carrier protein] + NADP(+) in the intracellular. Decanoyl-[acyl-carrier protein]:malonyl-CoA C-acyltransferase(decarboxylating, oxoacyl- and enoyl-reducing and thioester-hydrolysing) (EC 1.3.1.10, 2.3.1.85), encoded by Swit_4504 or Swit_4769.
- H(+) + trans-Oct-2-enoyl-[acp] + NADPH <-> NADP(+) + octanoyl-[acyl-carrier protein] in the intracellular. Octanoyl-[acyl-carrier protein]:malonyl-CoA C-acyltransferase(decarboxylating, oxoacyl- and enoyl-reducing and thioester-hydrolysing) (EC 1.3.1.10, 2.3.1.85), encoded by Swit_4504 or Swit_4769.
- H(+) + trans-Hex-2-enoyl-[acp] + NADPH <-> Hexanoyl-[acp] + NADP(+) in the intracellular. Hexanoyl-[acyl-carrier protein]:oxoacyl- and enoyl-reducing and thioester-hydrolysing) (EC 1.3.1.10, 2.3.1.85), encoded by Swit_4504 or Swit_4769.
- H(+) + NADH(2-) + trans-Hex-2-enoyl-[acp] <-> Hexanoyl-[acp] + NAD(+) in the intracellular. Hexanoyl-[acyl-carrier protein]:malonyl-CoA C-acyltransferase(decarboxylating, oxoacyl- and enoyl-reducing) (EC 1.3.1.9, 2.3.1.86), encoded by Swit_4504 or Swit_4769.
- CO(2) + 3-Oxooctanoyl-[acp] + holo-[acyl-carrier protein] <-> carboxyacetyl-[acyl-carrier protein] + Hexanoyl-[acp] in the intracellular. hexanoyl-[acyl-carrier protein]:malonyl-[acyl-carrier-protein] C-acyltransferase (decarboxylating) (EC 2.3.1.179, 2.3.1.180, 2.3.1.41, 2.3.1.85, 2.3.1.86), encoded by Swit_0089.
- CO(2) + 3-Oxodecanoyl-[acp] + holo-[acyl-carrier protein] <-> carboxyacetyl-[acyl-carrier protein] + octanoyl-[acyl-carrier protein] in the intracellular. Octanoyl-[acyl-carrier protein]:malonyl-[acyl-carrier-protein] C-acyltransferase (decarboxylating) (EC 2.3.1.179, 2.3.1.180, 2.3.1.41, 2.3.1.85, 2.3.1.86), encoded by Swit_0089.
- CO(2) + 3-Oxohexanoyl-[acp] + holo-[acyl-carrier protein] <-> carboxyacetyl-[acyl-carrier protein] + Butyryl-[acp] in the intracellular. butyryl-[acyl-carrier protein]:malonyl-[acyl-carrier-protein] C-acyltransferase (decarboxylating) (EC 2.3.1.179, 2.3.1.180, 2.3.1.41, 2.3.1.85, 2.3.1.86), encoded by Swit_0089.
- H(+) + NADH(2-) + But-2-enoyl-[acyl-carrier protein] <-> Butyryl-[acp] + NAD(+) in the intracellular. Butyryl-[acyl-carrier protein]:malonyl-CoA C-acyltransferase(decarboxylating, oxoacyl- and enoyl-reducing) (EC 1.3.1.9, 2.3.1.86), encoded by Swit_4504 or Swit_4769.
- H(+) + But-2-enoyl-[acyl-carrier protein] + NADPH <-> Butyryl-[acp] + NADP(+) in the intracellular. Butyryl-[acyl-carrier protein]:malonyl-CoA C-acyltransferase(decarboxylating, oxoacyl- and enoyl-reducing and thioester-hydrolysing) (EC 1.3.1.10), encoded by Swit_4504 or Swit_4769.
- H(+) + NADH(2-) + trans-Oct-2-enoyl-[acp] <-> NAD(+) + octanoyl-[acyl-carrier protein] in the intracellular. Octanoyl-[acyl-carrier protein]:malonyl-CoA C-acyltransferase(decarboxylating, oxoacyl- and enoyl-reducing) (EC 1.3.1.9, 2.3.1.86), encoded by Swit_4504 or Swit_4769.
- H(+) + NADH(2-) + (2E)-Octadecenoyl-[acp] <-> Octadecanoyl-[acyl-carrier protein] + NAD(+) in the intracellular. R07765 (EC 1.3.1.93), encoded by Swit_4769 or Swit_4504.
- CoA + carboxyacetyl-[acyl-carrier protein] <-> malonyl-CoA(5-) + holo-[acyl-carrier protein] in the intracellular. Malonyl-CoA:[acyl-carrier-protein] S-malonyltransferase (EC 2.3.1.0, 2.3.1.39, 2.3.1.85, 2.3.1.86), encoded by Swit_0086 or Swit_4292.
- H(+) + malonyl-CoA(5-) + ADP + phosphate <-> acetyl-CoA(4-) + ATP + bicarbonate in the intracellular. Acetyl-CoA:carbon-dioxide ligase (ADP-forming) (EC 6.4.1.2), encoded by Swit_0618 or Swit_2728 or Swit_4698 or Swit_4699.
- diphosphate(3-) + AMP + palmitoyl-CoA <-> palmitate + CoA + ATP in the intracellular. Palmitate:CoA ligase (AMP-forming) (EC 6.2.1.12, 6.2.1.3), encoded by Swit_0282 or Swit_2949 or Swit_3792.

Genes: Swit_4504, Swit_4769, Swit_0470, Swit_0089, Swit_0087, Swit_0740, Swit_1426, Swit_1570, Swit_1607, Swit_1658, Swit_1666, Swit_1669, Swit_1854, Swit_3634, Swit_3556, MetaCyc_GHZK_856_MONOMER, MetaCyc_GHZK_1784_MONOMER, MetaCyc_GHZK_1930_MONOMER, MetaCyc_GHZK_2592_MONOMER, MetaCyc_GHZK_3351_MONOMER, MetaCyc_GHZK_4231_MONOMER, MetaCyc_GHZK_4963_MONOMER, Swit_0086, Swit_4292, Swit_0282, Swit_2949, Swit_3792, Swit_0618, Swit_2728, Swit_4698, Swit_4699